Two-component system - Serratia sp. HRI
KEGG pathway serh02020
Organism: Serratia sp. HRI (Prokaryotes > Bacteria > Enterobacteria > Serratia)
Genes are placed on KEGG's reference pathway by orthology. The organism may not use every step.
Only part of this genome's gene assignments is listed here.
Class: Environmental Information Processing > Signal transduction

Interactions and regulation (reference wiring, genes placed by orthology)
* Key: -> activation, -| inhibition, => induced expression, =| repressed expression, --- binding, -+- dissociation, ..> indirect effect, -/- lost interaction, ... state change.
* Orthophosphate is linked to phoR (relation type not given)
* phoR -> phoB (phosphorylation)
* phoB => phoA/GF111_16210 [ALP]
* Nitrate/Nitrite is linked to narX and narQ (relation type not given)
* narX -> narL (phosphorylation)
* narL =| frdA; GF111_11215 [frdB]; frdC; frdD
* narL => GF111_23815 [narG]; narH; narI
* narQ -> narL (phosphorylation)
* Magnesium cation is linked to phoQ (relation type not given)
* phoQ -> phoP (phosphorylation)
* phoP => GF111_08295 [phoN]/GF111_14145 [phoN]/GF111_15905 [phoN]
* Polymyxin B is linked to phoQ (relation type not given)
* Potassium cation is linked to envZ (relation type not given)
* envZ -> ompR (phosphorylation)
* ompR => ompC
* L-Fucose is linked to GF111_05945 [fusK] (relation type not given)
* GF111_05945 [fusK] -> GF111_05940 [fusR] (phosphorylation)
* rstB -> rstA (phosphorylation)
* creC -> creB (phosphorylation)
* mzrA -> envZ
* D-Glucose is linked to the complex of rcsC + rcsF (relation type not given)
* the complex of rcsC + rcsF -> rcsD (phosphorylation)
* csrA => barA
* barA -> uvrY (phosphorylation)
* Fe3+ is linked to pmrB (relation type not given)
* pmrB -> pmrA (phosphorylation)
* pmrA => arnB
* baeS -> baeR (phosphorylation)
* baeR => acrD
* baeR =| mdtC
* L-Noradrenaline/L-Adrenaline -> qseC
* Potassium cation -> kdpD
* kdpD -> kdpE (phosphorylation)
* kdpE => kdpA; kdpB; kdpC
* Ubiquinone/Menaquinone/2-Demethylmenaquinone -| arcB
* GF111_20435 [tctE] -> tctD (phosphorylation)
* glnD -> glnB
* glnB -> glnL
* glnL -> glnG (phosphorylation)
* glnG => glnA
* Nitrogen is linked to glnL (relation type not given)
* L-Noradrenaline/L-Adrenaline is linked to qseC (relation type not given)
* qseC -> GF111_18870 [glrK] (indirect effect)
* GF111_18870 [glrK] -> the complex of glrR + rpoN (phosphorylation)
* cheA -> GF111_23285 [cheB] (phosphorylation)
* Citrate is linked to GF111_18285 [dpiB] (relation type not given)
* Fumarate is linked to GF111_02645 [dcuS] (relation type not given)
* GF111_02645 [dcuS] -> dcuR (phosphorylation)
* Tetrathionate is linked to GF111_21020 [ttrS] (relation type not given)
* Pyruvate -> GF111_14560 [btsS]
* GF111_14560 [btsS] -> btsR (phosphorylation)
* Pyruvate -> GF111_20065 [pyrS]

Genes
* GF111_04750: NAD-dependent malic enzyme [K00027; EC 1.1.1.38]
* frdA (GF111_11210): (GenBank) fumarate reductase (quinol) flavoprotein subunit [K00244; EC 1.3.5.1]
* GF111_11215: succinate dehydrogenase/fumarate reductase iron-sulfur subunit [K00245; EC 1.3.5.1]
* frdC (GF111_11220): succinate dehydrogenase subunit C [K00246]
* frdD (GF111_11225): succinate dehydrogenase subunit D [K00247]
* GF111_23815: nitrate reductase subunit alpha [K00370; EC 1.7.5.1, 1.7.99.-]
* narH (GF111_23820): (GenBank) nitrate reductase subunit beta [K00371; EC 1.7.5.1, 1.7.99.-]
* narI (GF111_23830): (GenBank) respiratory nitrate reductase subunit gamma [K00374; EC 1.7.5.1, 1.7.99.-]
* cydX (GF111_06330): (GenBank) cytochrome bd-I oxidase subunit CydX [K00424; EC 7.1.1.7]
* cydA (GF111_06340): (GenBank) cytochrome ubiquinol oxidase subunit I [K00425; EC 7.1.1.7]
* GF111_23895: cytochrome ubiquinol oxidase subunit I [K00425; EC 7.1.1.7]
* cydB (GF111_06335): (GenBank) cytochrome d ubiquinol oxidase subunit II [K00426; EC 7.1.1.7]
* cydB (GF111_23890): (GenBank) cytochrome d ubiquinol oxidase subunit II [K00426; EC 7.1.1.7]
* cheR (GF111_23280): (GenBank) protein-glutamate O-methyltransferase CheR [K00575; EC 2.1.1.80]
* GF111_10150: acetyl-CoA C-acetyltransferase [K00626; EC 2.3.1.9]
* glnD (GF111_17965): (GenBank) bifunctional uridylyltransferase/uridylyl-removing protein GlnD [K00990; EC 2.7.7.59]
* phoA (GF111_04950): (GenBank) alkaline phosphatase [K01077; EC 3.1.3.1]
* GF111_16210: alkaline phosphatase [K01077; EC 3.1.3.1]
* glsB (GF111_16610): (GenBank) glutaminase B [K01425; EC 3.5.1.2]
* blaSRT (GF111_00975): (GenBank) SRT/SST family class C beta-lactamase [K01467; EC 3.5.2.6]
* kdpA (GF111_06465): potassium-transporting ATPase potassium-binding subunit [K01546]
* kdpB (GF111_06470): (GenBank) potassium-transporting ATPase subunit KdpB [K01547; EC 7.2.2.6]
* kdpC (GF111_06475): potassium-transporting ATPase KdpC subunit [K01548]
* citF (GF111_21805): (GenBank) citrate lyase subunit alpha [K01643; EC 2.8.3.10]
* GF111_03095: CoA ester lyase [K01644; EC 4.1.3.34]
* citE (GF111_21800): (GenBank) citrate (pro-3S)-lyase subunit beta [K01644; EC 4.1.3.34]
* citD (GF111_21795): citrate lyase subunit gamma (acyl carrier protein) [K01646]
* wecB (GF111_12170): (GenBank) UDP-N-acetylglucosamine 2-epimerase (non-hydrolyzing) [K01791; EC 5.1.3.14]
* citC (GF111_21790): (GenBank) [citrate (pro-3S)-lyase] ligase [K01910; EC 6.2.1.22]
* glnA (GF111_13165): (GenBank) glutamate--ammonia ligase [K01915; EC 6.3.1.2]
* dnaA (GF111_12840): chromosomal replication initiator protein [K02313]
* flgM (GF111_23345): negative regulator of flagellin synthesis FlgM [K02398]
* flhC (GF111_23245): flagellar transcriptional activator FlhC [K02402]
* flhD (GF111_23240): flagellar transcriptional activator FlhD [K02403]
* GF111_23535: FliC/FljB family flagellin [K02406]
* wecC (GF111_12165): (GenBank) UDP-N-acetyl-D-mannosamine dehydrogenase [K02472; EC 1.1.1.336]
* motA (GF111_23250): chemotaxis protein MotA [K02556]
* rpoN (GF111_15770): RNA polymerase sigma-54 factor [K03092]
* cheA (GF111_23260): (GenBank) chemotaxis protein CheA [K03407; EC 2.7.13.3]
* GF111_23285: chemotaxis response regulator protein-glutamate methylesterase [K03412; EC 3.1.1.61, 3.5.1.44]
* csrA (GF111_08835): carbon storage regulator [K03563]
* glnB (GF111_18890): nitrogen regulatory protein P-II 1 [K04751]
* degP (GF111_09120): (GenBank) serine endoprotease DegP [K04771; EC 3.4.21.107]
* citX (GF111_21810): (GenBank) citrate lyase holo-[acyl-carrier protein] synthase [K05964; EC 2.7.7.61]
* citG (GF111_21815): (GenBank) triphosphoribosyl-dephospho-CoA synthase CitG [K05966; EC 2.4.2.52]
* rcsF (GF111_18140): RcsF protein [K06080]
* msrP (GF111_15550): methionine sulfoxide reductase catalytic subunit [K07147; EC 1.8.-.-]
* fecR (GF111_00820): transmembrane sensor [K07165]
* phoR (GF111_08050): (GenBank) phosphate regulon sensor histidine kinase PhoR [K07636; EC 2.7.13.3]
* phoQ (GF111_02205): (GenBank) two-component system sensor histidine kinase PhoQ [K07637; EC 2.7.13.3]
* envZ (GF111_14390): (GenBank) two-component system sensor histidine kinase EnvZ [K07638; EC 2.7.13.3]
* rstB (GF111_25615): (GenBank) two-component system sensor histidine kinase RstB [K07639; EC 2.7.13.3]
* cpxA (GF111_13450): (GenBank) envelope stress sensor histidine kinase CpxA [K07640; EC 2.7.13.3]
* creC (GF111_17405): (GenBank) two-component system sensor histidine kinase CreC [K07641; EC 2.7.13.3]
* baeS (GF111_19300): (GenBank) two-component system sensor histidine kinase BaeS [K07642; EC 2.7.13.3]
* pmrB (GF111_10885): (GenBank) two-component system sensor histidine kinase PmrB [K07643; EC 2.7.13.3]
* qseC (GF111_16845): (GenBank) two-component system sensor histidine kinase QseC [K07645; EC 2.7.13.3]
* kdpD (GF111_06480): (GenBank) two-component system sensor histidine kinase KdpD [K07646; EC 2.7.13.3]
* arcB (GF111_15910): (GenBank) aerobic respiration two-component sensor histidine kinase ArcB [K07648; EC 2.7.13.3]
* GF111_20435: sensor histidine kinase N-terminal domain-containing protein [K07649; EC 2.7.13.3]
* phoB (GF111_08055): two-component system, OmpR family, phosphate regulon response regulator PhoB [K07657]
* ompR (GF111_14385): two-component system, OmpR family, phosphate regulon response regulator OmpR [K07659]
* phoP (GF111_02200): two-component system, OmpR family, response regulator PhoP [K07660]
* rstA (GF111_25620): two-component system, OmpR family, response regulator RstA [K07661]
* creB (GF111_17400): two-component system, OmpR family, catabolic regulation response regulator CreB [K07663]
* baeR (GF111_19295): two-component system, OmpR family, response regulator BaeR [K07664]
* kdpE (GF111_06485): two-component system, OmpR family, KDP operon response regulator KdpE [K07667]
* narX (GF111_23735): (GenBank) nitrate/nitrite two-component system sensor histidine kinase NarX [K07673; EC 2.7.13.3]
* narQ (GF111_19630): (GenBank) nitrate/nitrite two-component system sensor histidine kinase NarQ [K07674; EC 2.7.13.3]
* uhpB (GF111_12325): (GenBank) signal transduction histidine-protein kinase/phosphatase UhpB [K07675; EC 2.7.13.3]
* rcsD (GF111_20825): (GenBank) phosphotransferase RcsD [K07676; EC 2.7.13.3]
* rcsC (GF111_20815): (GenBank) two-component system sensor histidine kinase RcsC [K07677; EC 2.7.13.3]
* barA (GF111_09115): (GenBank) two-component sensor histidine kinase BarA [K07678; EC 2.7.13.3]
* GF111_06230: transporter substrate-binding domain-containing protein [K07679; EC 2.7.13.3]
* narL (GF111_23730): two-component system, NarL family, nitrate/nitrite response regulator NarL [K07684]
* uvrY (GF111_03330): two-component system, NarL family, invasion response regulator UvrY [K07689]
* GF111_18285: sensor histidine kinase [K07700; EC 2.7.13.3]
* GF111_02645: sensor histidine kinase [K07701; EC 2.7.13.3]
* dcuR (GF111_02650): two-component system, CitB family, response regulator DcuR [K07703]
* glnL (GF111_13160): (GenBank) nitrogen regulation protein NR(II) [K07708; EC 2.7.13.3]
* GF111_18870: HAMP domain-containing histidine kinase [K07711; EC 2.7.13.3]
* glnG (GF111_13155): two-component system, NtrC family, nitrogen regulation response regulator GlnG [K07712]
* glrR (GF111_18880): two-component system, NtrC family, response regulator GlrR [K07715]
* pmrA (GF111_10880): two-component system, OmpR family, response regulator BasR [K07771]
* tctD (GF111_20430): two-component system, OmpR family, response regulator TctD [K07774]
* mdtC (GF111_19310): multidrug efflux pump [K07789]
* arnB (GF111_01505): (GenBank) UDP-4-amino-4-deoxy-L-arabinose aminotransferase [K07806; EC 2.6.1.87]
* ttrA (GF111_21035): tetrathionate reductase subunit A [K08357]
* ttrB (GF111_21025): tetrathionate reductase subunit B [K08358]
* ttrC (GF111_21030): tetrathionate reductase subunit C [K08359]
* GF111_08295: phosphatase PAP2 family protein [K09474; EC 3.1.3.2]
* GF111_14145: phosphatase PAP2 family protein [K09474; EC 3.1.3.2]
* GF111_15905: phosphatase PAP2 family protein [K09474; EC 3.1.3.2]
* ompC (GF111_20845): outer membrane pore protein C [K09475]
* ompC (GF111_03765): outer membrane pore protein F [K09476]
* gltK (GF111_06665): glutamate/aspartate transport system permease protein [K10002]
* GF111_06660: amino acid ABC transporter permease [K10003]
* GF111_06670: amino acid ABC transporter ATP-binding protein [K10004; EC 7.4.2.1]
* crp (GF111_14600): CRP/FNR family transcriptional regulator, cyclic AMP receptor protein [K10914]
* hasF (GF111_16255): outer membrane protein [K12340]
* GF111_21020: sensor histidine kinase [K13040; EC 2.7.13.3]
* GF111_13815: crotonase/enoyl-CoA hydratase family protein [K13816]
* wzc (GF111_04625): (GenBank) tyrosine-protein kinase Wzc [K16692; EC 2.7.10.3]
* GF111_04665: polysaccharide biosynthesis tyrosine autokinase [K16692; EC 2.7.10.3]
* GF111_23775: polysaccharide biosynthesis tyrosine autokinase [K16692; EC 2.7.10.3]
* msrQ (GF111_15545): methionine sulfoxide reductase heme-binding subunit [K17247]
* acrD (GF111_19615): multidrug efflux pump [K18324]
* GF111_05945: MASE1 domain-containing protein [K20263; EC 2.7.13.3]
* GF111_05940: response regulator transcription factor [K20264]
* GF111_04630: protein tyrosine phosphatase [K25307; EC 3.1.3.48]
* mzrA (GF111_16000): modulator protein MzrA [K25864]
* GF111_14560: sensor histidine kinase [K27882; EC 2.7.13.3]
* btsR (GF111_14565): two-component system, LytTR family, low-concentration pyruvate response regulator [K27883]
* GF111_20065: sensor histidine kinase [K27884; EC 2.7.13.3]
